One subsystem of AGORA2 Lactobacillus brevis DSM 20054, a genome-scale metabolic model of Lactobacillus brevis DSM 20054, version 2.01: 8 reactions and 12 genes.
Reactions are grouped by the subsystem they have in other AGORA2 strains.

1. aspartate-semialdehyde dehydrogenase, EC 1.2.1.11
   L-Aspartate 4-semialdehyde + NADP+ + phosphate <-> 4-Phospho-L-aspartate + H+ + NADPH  (cytoplasm)

2. aspartate kinase, EC 2.7.2.4
   L-aspartate + ATP <-> 4-Phospho-L-aspartate + ADP  (cytoplasm)

3. choline dehydrogenase, EC 1.1.1.-, 1.1.1.1
   Choline + NAD+ -> betaine aldehyde + H+ + NADH  (cytoplasm)
   Genes: FC61_RS07290 or FC61_RS03145 or FC61_RS02365 or FC61_RS06615 or FC61_RS08195 or FC61_RS08885

4. glycine cleavage complex, EC 2.1.2.10
   S-Aminomethyldihydrolipoylprotein + 5,6,7,8-Tetrahydrofolate -> Dihydrolipolprotein + 5,10-Methylenetetrahydrofolate + Ammonium  (cytoplasm)
   Genes: FC61_RS11235 or FC61_RS05335

5. Glycine Hydroxymethyltransferase, Reversible, EC 2.1.2.1
   L-serine + 5,6,7,8-Tetrahydrofolate <-> Glycine + H2O + 5,10-Methylenetetrahydrofolate  (cytoplasm)
   Genes: FC61_RS11315

6. glycerate dehydrogenase, EC 1.1.1.29
   H+ + 3-hydroxypyruvate + NADH <-> D-glycerate + NAD+  (cytoplasm)
   Genes: FC61_RS06940 or FC61_RS00525

7. Glycerate dehydrogenase (NADP), EC 1.1.1.79, 1.1.1.81
   H+ + 3-hydroxypyruvate + NADPH <-> D-glycerate + NADP+  (cytoplasm)
   Genes: FC61_RS06940 or FC61_RS00525

8. homoserine kinase, EC 2.7.1.39
   ATP + L-homoserine -> ADP + H+ + O-phosphonato-L-homoserine(2-)  (cytoplasm)
   Genes: FC61_RS09870

Subsystem: Glycine, serine, alanine, and threonine metabolism